Arginine and proline metabolism in Alteromonas macleodii ATCC 27126
Subsystem of KBase model GCF_000172635.2, a genome-scale metabolic model of Alteromonas macleodii ATCC 27126. It holds 26 reactions and 22 genes.
The model file names no subsystems; reactions are grouped by the subsystem or pathway that their identifiers have in BiGG, VMH, KEGG or MetaCyc, so a group may be only a fragment of its pathway.

1. Proline dehydrogenase, EC 1.5.99.8
   FAD + L-Proline <=> FADH2 + 1-Pyrroline-5-carboxylate  (cytosol)
   Genes: MASE_RS02440

2. L-Proline:NADP+ 5-oxidoreductase, EC 1.5.1.2
   NADP + L-Proline <=> NADPH + 2 H+ + 1-Pyrroline-5-carboxylate  (cytosol)
   Genes: MASE_RS14380

3. L-Proline:NAD+ 5-oxidoreductase, EC 1.5.1.2
   NAD + L-Proline <=> NADH + 2 H+ + 1-Pyrroline-5-carboxylate  (cytosol)
   Genes: MASE_RS14380

4. 4-Guanidinobutanamide amidohydrolase, EC 3.5.1.4
   H2O + 4-Guanidinobutanamide => NH3 + 4-Guanidinobutanoate  (cytosol)
   Genes: MASE_RS17660

5. L-arginine carboxy-lyase (agmatine-forming), EC 4.1.1.19
   L-Arginine + H+ => CO2 + Agmatine  (cytosol)
   Genes: MASE_RS18570

6. Agmatine iminohydrolase, EC 3.5.3.12
   H2O + Agmatine => NH3 + N-Carbamoylputrescine  (cytosol)
   Genes: MASE_RS17655

7. succinyl-CoA:L-arginine N2-succinyltransferase, EC 2.3.1.109
   L-Arginine + Succinyl-CoA => CoA + H+ + N2-Succinyl-L-arginine  (cytosol)
   Genes: MASE_RS01645

8. N2-succinyl-L-arginine iminohydrolase (decarboxylating), EC 2.6.1.69, 3.5.3.23
   2 H2O + 2 H+ + N2-Succinyl-L-arginine => CO2 + 2 NH3 + N2-Succinyl-L-ornithine  (cytosol)
   Genes: MASE_RS07785

9. N2-succinyl-L-ornithine:2-oxoglutarate 5-aminotransferase, EC 2.6.1.13, 2.6.1.81
   2-Oxoglutarate + N2-Succinyl-L-ornithine <=> L-Glutamate + N-Succinyl-L-glutamate 5-semialdehyde  (cytosol)
   Genes: MASE_RS01650

10. ATP:L-glutamate 5-phosphotransferase, EC 2.7.2.11
   ATP + L-Glutamate <=> ADP + L-Glutamyl 5-phosphate  (cytosol)
   Genes: MASE_RS19535 and MASE_RS08775

11. L-glutamate-5-semialdehyde:NADP+ 5-oxidoreductase (phosphorylating), EC 1.2.1.41
   NADPH + H+ + L-Glutamyl 5-phosphate => NADP + Phosphate + L-Glutamate5-semialdehyde  (cytosol)
   Genes: MASE_RS08780

12. L-glutamate 5-semialdehyde dehydratase (spontaneous)
   L-Glutamate5-semialdehyde => H2O + H+ + 1-Pyrroline-5-carboxylate  (cytosol)

13. L-Glutamate 5-semialdehyde:NAD+ oxidoreductase, EC 1.2.1.88, 1.5.1.12
   H2O + NAD + L-Glutamate5-semialdehyde => NADH + L-Glutamate + 2 H+  (cytosol)
   Genes: MASE_RS17755 and MASE_RS02440

14. N2-Acetyl-L-ornithine:2-oxoglutarate aminotransferase, EC 2.6.1.11
   2-Oxoglutarate + N-Acetylornithine <=> L-Glutamate + 2-Acetamido-5-oxopentanoate  (cytosol)
   Genes: MASE_RS01650

15. N-succinyl-L-glutamate amidohydrolase, EC 3.5.1.96
   H2O + N-Succinyl-L-glutamate <=> L-Glutamate + Succinate  (cytosol)
   Genes: MASE_RS06975

16. L-Ornithine:2-oxo-acid aminotransferase, EC 2.6.1.13
   L-Glutamate + L-Glutamate5-semialdehyde => 2-Oxoglutarate + Ornithine  (cytosol)

17. L-Proline,2-oxoglutarate:oxygen oxidoreductase (4-hydroxylating), EC 1.14.11.2, 1.14.11.57
   O2 + 2-Oxoglutarate + L-Proline => CO2 + Succinate + trans-4-Hydroxy-L-proline  (cytosol)
   Genes: MASE_RS03015

18. trans-4-Hydroxy-L-proline:(acceptor) oxidoreductase, EC 1.5.-.-
   FAD + trans-4-Hydroxy-L-proline <=> FADH2 + 3-Hydroxy-L-1-pyrroline-5-carboxylate  (cytosol)
   Genes: MASE_RS02440

19. Carbamoyl-phosphate:L-ornithine carbamoyltransferase, EC 2.1.3.3
   Ornithine + Carbamoylphosphate => Phosphate + H+ + Citrulline  (cytosol)
   Genes: MASE_RS01805

20. L-ornithine carboxy-lyase (putrescine-forming), EC 4.1.1.17
   Ornithine + H+ => CO2 + Putrescine  (cytosol)

21. N-succinyl-L-glutamate 5-semialdehyde:NAD+ oxidoreductase, EC 1.2.1.-, 1.2.1.71
   H2O + NAD + N-Succinyl-L-glutamate 5-semialdehyde => NADH + 2 H+ + N-Succinyl-L-glutamate  (cytosol)
   Genes: MASE_RS01640

22. ATP:N-acetyl-L-glutamate 5-phosphotransferase, EC 2.7.2.8
   ATP + N-Acetyl-L-glutamate <=> ADP + n-acetylglutamyl-phosphate  (cytosol)
   Genes: MASE_RS01810

23. N-acetyl-L-glutamate-5-semialdehyde:NADP+ 5-oxidoreductase (phosphrylating), EC 1.2.1.38
   NADPH + H+ + n-acetylglutamyl-phosphate => NADP + Phosphate + 2-Acetamido-5-oxopentanoate  (cytosol)
   Genes: MASE_RS01815

24. 4-Aminobutyraldehyde:NAD+ oxidoreductase, EC 1.2.1.3
   H2O + NADP + 4-Aminobutanal => NADPH + 2 H+ + GABA  (cytosol)
   Genes: MASE_RS15505 and MASE_RS02125

25. 4-aminobutanal:NAD+ 1-oxidoreductase, EC 1.2.1.-, 1.2.1.19, 1.2.1.3
   H2O + NAD + 4-Aminobutanal => NADH + 2 H+ + GABA  (cytosol)
   Genes: MASE_RS02125 and MASE_RS15505

26. Urea-1-carboxylate amidohydrolase, EC 3.5.1.54
   H2O + 3 H+ + Allophanate => 2 CO2 + 2 NH3  (cytosol)
   Genes: MASE_RS10625 and MASE_RS10620